One subsystem of EMBL GEMs Ruminococcus flavefaciens ATCC 19208, a genome-scale metabolic model of Ruminococcus flavefaciens ATCC 19208: 3 reactions and 2 genes.
The model file names no subsystems; reactions are grouped by the subsystem or pathway that their identifiers have in BiGG, VMH, KEGG or MetaCyc, so a group may be only a fragment of its pathway.

reaction | equation | compartment | EC | gene rule | PMID
B-ketoacyl synthetase (octadecanoate) | Acetyl-CoA + 23 H+ + 8 Malonyl-CoA + 16 NADPH -> 8 CO2 + 9 CoA + 7 H2O + 16 NADP+ + Octadecanoate (n-C18:0) | cytosol | 2.3.1.41 | L870_RS0104615 [WP_028517138_1] and L870_RS0113110 [WP_028518527_1] | -
B-ketoacyl synthetase (n-C18:1) | Acetyl-CoA + 22 H+ + 8 Malonyl-CoA + 15 NADPH -> 8 CO2 + 9 CoA + 7 H2O + 15 NADP+ + Octadecenoate (n-C18:1) | cytosol | - | L870_RS0104615 [WP_028517138_1] and L870_RS0113110 [WP_028518527_1] | -
B-ketoacyl synthetase (n-C16:1) | Acetyl-CoA + 19 H+ + 7 Malonyl-CoA + 13 NADPH -> 7 CO2 + 8 CoA + 6 H2O + Hexadecenoate (n-C16:1) + 13 NADP+ | cytosol | - | L870_RS0104615 [WP_028517138_1] and L870_RS0113110 [WP_028518527_1] | -

Subsystem: Fatty acid synthesis